One subsystem of TannulataAnkara (maureencarey/paradigm), a genome-scale metabolic model of an organism or community that the file does not name: 9 reactions and 5 genes.
The model file names no subsystems; reactions are grouped by the subsystem or pathway that their identifiers have in BiGG, VMH, KEGG or MetaCyc, so a group may be only a fragment of its pathway.

reaction | equation | compartment | EC | gene rule | PMID
Ribose-5-phosphate isomerase | Alpha-D-Ribose 5-phosphate → D-Ribulose 5-phosphate | cytosol | 5.3.1.6 | TA18725-t26_1-p1 | -
Transketolase | Alpha-D-Ribose 5-phosphate + D-Xylulose 5-phosphate → Glyceraldehyde 3-phosphate + Sedoheptulose 7-phosphate | cytosol | 2.2.1.1 | TA06600-t26_1-p1 | -
Phosphofructokinase (s7p) | ATP + Sedoheptulose 7-phosphate → ADP + H+ + Sedoheptulose 1,7-bisphosphate | cytosol | 2.7.1.11 | TA13950-t26_1-p1 | -
Glucose-6-phosphate-1-dehydrogenase (g6p-A) | Alpha-D-glucose 6 phosphate + Nicotinamide adenine dinucleotide phosphate → 6-phospho-D-glucono-1,5-lactone + H+ + Nicotinamide adenine dinucleotide phosphate - reduced | cytosol | 1.1.1.49 | TA05220-t26_1-p1 | -
Glucose 6-phosphate dehydrogenase | D-Glucose 6-phosphate + Nicotinamide adenine dinucleotide phosphate → 6-phospho-D-glucono-1,5-lactone + H+ + Nicotinamide adenine dinucleotide phosphate - reduced | cytosol | 1.1.1.49, 1.1.1.363 | TA05220-t26_1-p1 | -
Phosphogluconate dehydrogenase | 6-Phospho-D-gluconate + Nicotinamide adenine dinucleotide phosphate → CO2 + Nicotinamide adenine dinucleotide phosphate - reduced + D-Ribulose 5-phosphate | cytosol | 1.1.1.44, 1.1.1.351 | TA19350-t26_1-p1 | -
Transketolase | D-Erythrose 4-phosphate + D-Xylulose 5-phosphate → D-Fructose 6-phosphate + Glyceraldehyde 3-phosphate | cytosol | 2.2.1.1 | TA06600-t26_1-p1 | -
Beta-D-Glucose-6-phosphate NADP+ 1-oxoreductase | Beta D glucose 6 phosphate + Nicotinamide adenine dinucleotide phosphate → 6-phospho-D-glucono-1,5-lactone + H+ + Nicotinamide adenine dinucleotide phosphate - reduced | cytosol | 1.1.1.49, 1.1.1.363 | TA05220-t26_1-p1 | -
Phosphogluconate Dehydrogenase | 3 6-Phospho-D-gluconate + 3 Nicotinamide adenine dinucleotide phosphate → 3 CO2 + 3 Nicotinamide adenine dinucleotide phosphate - reduced + 3 D-Ribulose 5-phosphate | cytosol | - | - | -

Subsystem: Pentose phosphate pathway